Squalene and cholesterol synthesis in Streptococcus mutans NLML5
Subsystem of AGORA2 Streptococcus mutans NLML5, a genome-scale metabolic model of Streptococcus mutans NLML5, version 2.01. It holds 7 reactions and 14 genes.

1. (2E,6E)-farnesyl-diphosphate diphosphate-lyase(alpha-farnesene-forming)
   Farnesyl diphosphate <-> alpha-Farnesene + Diphosphate  (cytosol)
   Genes: SMU70_RS07300 or WP_002276096.1

2. Hydroxymethylglutaryl CoA reductase (ir), EC 1.1.1.88
   2 H+ + Hydroxymethylglutaryl-CoA + 2 NADH -> CoA + (R)-mevalonate + 2 NAD+  (cytosol)
   Genes: SMU70_RS03005

3. Mevalonate Kinase (ATP) Cytosol
   ATP + (R)-mevalonate -> (R)-5-phosphonatomevalonate(3-) + ADP + H+  (cytosol)
   Genes: (SMU70_RS00940 or WP_002267688.1) or (SMU70_RS05225 or WP_002267139.1)

4. Phosphomevalonate Kinase, Cytosol
   (R)-5-phosphonatomevalonate(3-) + ATP -> (R)-5-Diphosphomevalonate + ADP  (cytosol)
   Genes: WP_002286722.1 or SMU70_RS02985

5. Diphosphomevalonate Decarboxylase, Cytosol
   (R)-5-Diphosphomevalonate + ATP -> ADP + CO2 + Isopentenyl diphosphate + phosphate  (cytosol)
   Genes: SMU70_RS02980 or WP_002277988.1

6. Isopentenyl-Diphosphate D-Isomerase, EC 5.3.3.2
   Isopentenyl diphosphate <-> Dimethylallyl diphosphate  (cytosol)
   Genes: SMU70_RS02990

7. Hydroxymethylglutaryl CoA synthase, EC 2.3.3.10
   CoA + H+ + Hydroxymethylglutaryl-CoA <-> Acetoacetyl-CoA + Acetyl-CoA + H2O  (cytosol)
   Genes: SMU70_RS03010 or WP_002266471.1

Genes: SMU70_RS02980, WP_002277988.1, SMU70_RS07300, WP_002276096.1, SMU70_RS03005, SMU70_RS03010, WP_002266471.1, SMU70_RS02990, SMU70_RS00940, WP_002267688.1, SMU70_RS05225, WP_002267139.1, WP_002286722.1, SMU70_RS02985